Metabolic pathways - Aotus nancymaae (Ma's night monkey) (part 10 of 14)
KEGG pathway anan01100
Organism: Aotus nancymaae (Ma's night monkey) (Eukaryotes > Animals > Mammals > Primates)
The steps and any description are KEGG's general ones. This genome's genes are matched to them by orthology.

Further reactions:
* Thymidine <=> dTMP. dTMP + H2O <=> Thymidine + Orthophosphate (R01569, EC 3.1.3.5, 3.1.3.89). Catalysed by 5'-nucleotidase: NT5C1B; 5'-deoxynucleotidase: HDDC2; 5'-nucleotidase: NT5E.
* iGb3-Cer + UDP-N-acetyl-D-galactosamine <=> iGb4-Cer. UDP-N-acetyl-D-galactosamine + iGb3-Cer <=> UDP + iGb4-Cer (R11321, EC 2.4.1.79). Catalysed by galactosylgalactosylglucosylceramide beta-D-acetylgalactosaminyltransferase: B3GALNT1.
* iGb4-Cer + UDP-N-acetyl-D-galactosamine <=> (Gal)2 (GalNAc)2 (Glc)1 (Cer)1. UDP-N-acetyl-D-galactosamine + iGb4-Cer <=> UDP + G02977 (R11322, EC 2.4.1.88). Catalysed by globoside alpha-N-acetylgalactosaminyltransferase: GBGT1 (105721086).
* Thomsen-Friedenreich antigen <=> Sialyl T antigen. CMP-N-acetylneuraminate + Thomsen-Friedenreich antigen <=> CMP + Sialyl T antigen (R05913, EC 2.4.3.4). Catalysed by beta-galactoside alpha-2,3-sialyltransferase (sialyltransferase 4A): ST3GAL1 (105723790); beta-galactoside alpha-2,3-sialyltransferase (sialyltransferase 4B): ST3GAL2 (105706863).
* Sialyl T antigen <=> (Gal)1 (GalNAc)1 (Neu5Ac)2 (Ser/Thr)1. CMP-N-acetylneuraminate + Sialyl T antigen <=> CMP + G00027 (R05914, EC 2.4.3.3, 2.4.3.7). Catalysed by N-acetylgalactosaminide alpha-2,6-sialyltransferase (sialyltransferase 7C): ST6GALNAC3 (105710433); N-acetylgalactosaminide alpha-2,6-sialyltransferase (sialyltransferase 7D): ST6GALNAC4 (105721167); alpha-N-acetylgalactosaminide alpha-2,6-sialyltransferase (sialyltransferase 7A): ST6GALNAC1 (105718088); alpha-N-acetylgalactosaminide alpha-2,6-sialyltransferase (sialyltransferase 7B): ST6GALNAC2 (105718090).
* (GalNAc)1 (GlcNAc)1 (Ser/Thr)1 <=> (Gal)1 (GalNAc)1 (GlcNAc)1 (Ser/Thr)1. UDP-D-galactose + G00031 <=> UDP + G00032 (R07628, EC 2.4.1.-). Catalysed by beta-1,4-galactosyltransferase 5: B4GALT5.
* Biotin <=> Biotinyl-5'-AMP. ATP + Biotin <=> Diphosphate + Biotinyl-5'-AMP (R01074, EC 6.3.4.10, 6.3.4.11, 6.3.4.15, 6.3.4.9). Catalysed by biotin---protein ligase: HLCS (105712556).
* Biotinyl-5'-AMP <=> Holo-[carboxylase]. Biotinyl-5'-AMP + Apo-[carboxylase] <=> AMP + Holo-[carboxylase] (R05145, EC 6.3.4.10, 6.3.4.11, 6.3.4.15, 6.3.4.9). Catalysed by biotin---protein ligase: HLCS.
* HCO3- <=> CO2. HCO3- + H+ <=> CO2 + H2O (R10092, EC 4.2.1.1). Catalysed by carbonic anhydrase: CA5B (105705039), CA12 (105710651), CA14 (105724196), CA9 (105724593), CA8 (105724880), CA5A (105726486), CA7 (105728020), CA13 (105730009), CA1 (105730013), CA3 (105730014), CA6 (105731714); carbonic anhydrase 2: CA2 (105729997); carbonic anhydrase 4: CA4 (105712432).
* Starch <=> alpha-D-Glucose. Starch + H2O <=> D-Glucose + Starch (R01790, EC 3.2.1.3). Catalysed by maltase-glucoamylase: MGAM, MGAM2.
* Maltose <=> D-Glucose. Maltose + H2O <=> 2 D-Glucose (R00028, EC 3.2.1.20). Catalysed by maltase-glucoamylase: MGAM, MGAM2; lysosomal alpha-glucosidase: GAA; neutral alpha-glucosidase C: 105710001.
* S-Adenosyl-L-homocysteine <=> S-Adenosyl-L-methionine. S-Adenosyl-L-methionine + Glycine <=> S-Adenosyl-L-homocysteine + Sarcosine (R00367, EC 2.1.1.20). Catalysed by glycine N-methyltransferase: GNMT (105714643).
* 6-Pyruvoyltetrahydropterin <=> 6-Lactoyl-5,6,7,8-tetrahydropterin. 6-Lactoyl-5,6,7,8-tetrahydropterin + NADP+ <=> 6-Pyruvoyltetrahydropterin + NADPH + H+ (R04285, EC 1.1.1.184, 1.1.1.21). Catalysed by aldehyde reductase: AKR1B10, AKR1B1; carbonyl reductase 1: 105712625.
* 6-Lactoyl-5,6,7,8-tetrahydropterin <=> Tetrahydrobiopterin. Tetrahydrobiopterin + NADP+ <=> 6-Lactoyl-5,6,7,8-tetrahydropterin + NADPH + H+ (R01813, EC 1.1.1.153). Catalysed by sepiapterin reductase: SPR.
* Tetrahydrobiopterin <=> Dihydrobiopterin. Dihydrobiopterin + NADH + H+ <=> Tetrahydrobiopterin + NAD+ (R01793, EC 1.5.1.34). Catalysed by dihydropteridine reductase: QDPR (105730924).
* 7,8-Dihydrobiopterin <=> Sepiapterin. 7,8-Dihydrobiopterin + NADP+ <=> Sepiapterin + NADPH + H+ (R02975, EC 1.1.1.153, 1.1.1.184). Catalysed by sepiapterin reductase: SPR; carbonyl reductase 1: 105712625.
* Tetrahydrobiopterin <=> Dihydrobiopterin. Dihydrobiopterin + NADPH + H+ <=> Tetrahydrobiopterin + NADP+ (R01794, EC 1.5.1.34). Catalysed by dihydropteridine reductase: QDPR.
* Tetrahydrobiopterin <=> 4a-Hydroxytetrahydrobiopterin. L-Phenylalanine + Tetrahydrobiopterin + Oxygen <=> L-Tyrosine + 4a-Hydroxytetrahydrobiopterin (R07211, EC 1.14.16.1). Catalysed by phenylalanine-4-hydroxylase: PAH.
* 4a-Hydroxytetrahydrobiopterin <=> Dihydrobiopterin. 4a-Hydroxytetrahydrobiopterin <=> Dihydrobiopterin + H2O (R04734, EC 4.2.1.96). Catalysed by 4a-hydroxytetrahydrobiopterin dehydratase: PCBD1 (105722645), PCBD2 (135270627).
* Tetrahydrobiopterin <=> 4a-Hydroxytetrahydrobiopterin. L-Tyrosine + Tetrahydrobiopterin + Oxygen <=> 3,4-Dihydroxy-L-phenylalanine + 4a-Hydroxytetrahydrobiopterin (R07212, EC 1.14.16.2). Catalysed by tyrosine 3-monooxygenase: TH.
* Tetrahydrobiopterin <=> 4a-Hydroxytetrahydrobiopterin. L-Tryptophan + Tetrahydrobiopterin + Oxygen <=> 5-Hydroxy-L-tryptophan + 4a-Hydroxytetrahydrobiopterin (R07213, EC 1.14.16.4). Catalysed by tryptophan 5-monooxygenase: TPH2, TPH1.
* Tetrahydrobiopterin <=> 6-(1'-Hydroxy-2'-oxopropyl)-tetrahydropterin. Tetrahydrobiopterin + NADP+ <=> 6-(1'-Hydroxy-2'-oxopropyl)-tetrahydropterin + NADPH + H+ (R11764, EC 1.1.1.21). Catalysed by aldehyde reductase: AKR1B10, AKR1B1.
* 6-(1'-Hydroxy-2'-oxopropyl)-tetrahydropterin <=> 6-Pyruvoyltetrahydropterin. 6-(1'-Hydroxy-2'-oxopropyl)-tetrahydropterin + NADP+ <=> 6-Pyruvoyltetrahydropterin + NADPH + H+ (R11763, EC 1.1.1.153, 1.1.1.213). Catalysed by sepiapterin reductase: SPR; aldo-keto reductase family 1 member C3: 105710839.
* Tetrahydrobiopterin <=> 7,8-Dihydrobiopterin. Tetrahydrobiopterin + NADP+ <=> 7,8-Dihydrobiopterin + NADPH + H+ (R11765, EC 1.5.1.3). Catalysed by dihydrofolate reductase: 105723687, DHFR, DHFR2.
* Naringenin <=> Naringenin 7-O-beta-D-glucoside. Naringenin 7-O-beta-D-glucoside + H2O <=> Naringenin + beta-D-Glucose (R13081, EC 3.2.1.21). Catalysed by beta-glucosidase: 105730936.
* N-Acetylneuraminate <=> N-Acetyl-D-mannosamine. N-Acetylneuraminate <=> N-Acetyl-D-mannosamine + Pyruvate (R01811, EC 4.1.3.3). Catalysed by N-acetylneuraminate lyase: NPL (105711777).
* Tyramine <=> 4-Hydroxyphenylacetaldehyde. Tyramine + H2O + Oxygen <=> 4-Hydroxyphenylacetaldehyde + Ammonia + Hydrogen peroxide (R02382, EC 1.4.3.21, 1.4.3.4). Catalysed by monoamine oxidase: MAOA, MAOB; primary-amine oxidase: AOC2, 110568892.
* Very-long-chain acyl-CoA <=> Very-long-chain trans-2,3-dehydroacyl-CoA. Very-long-chain acyl-CoA + NADP+ <=> Very-long-chain trans-2,3-dehydroacyl-CoA + NADPH + H+ (R10828, EC 1.3.1.93). Catalysed by very-long-chain enoyl-CoA reductase: TECR (105720978).
* 1,3-Diaminopropane <=> 3-Aminopropanal. 1,3-Diaminopropane + Oxygen + H2O <=> 3-Aminopropanal + Ammonia + Hydrogen peroxide (R03139, EC 1.4.3.21). Catalysed by primary-amine oxidase: AOC2, 110568892.
* (S)-4-Hydroxymandelonitrile <=> Dhurrin. Dhurrin + H2O <=> (S)-4-Hydroxymandelonitrile + beta-D-Glucose (R10035, EC 3.2.1.21). Catalysed by beta-glucosidase: 105730936.
* Sphinganine <=> Sphinganine 1-phosphate. ATP + Sphinganine <=> ADP + Sphinganine 1-phosphate (R02976, EC 2.7.1.91). Catalysed by sphingosine kinase: SPHK1, SPHK2.
* Sphinganine 1-phosphate <=> Ethanolamine phosphate. Sphinganine 1-phosphate <=> Ethanolamine phosphate + Hexadecanal (R02464, EC 4.1.2.27). Catalysed by sphinganine-1-phosphate aldolase: SGPL1.
* Ethanolamine phosphate <=> Acetaldehyde. Ethanolamine phosphate + H2O <=> Acetaldehyde + Ammonia + Orthophosphate (R00748, EC 4.2.3.2). Catalysed by ethanolamine-phosphate phospho-lyase: ETNPPL (105706312).
* Sphinganine <=> Dihydroceramide. Dihydroceramide + H2O <=> Fatty acid + Sphinganine (R06518, EC 3.5.1.23). Catalysed by dihydroceramidase: ACER3 (105728996); acid ceramidase: ASAH1; neutral ceramidase: 105727592.
* Sphinganine <=> Sphinganine 1-phosphate. Sphinganine 1-phosphate + H2O <=> Sphinganine + Orthophosphate (R06520, EC 3.1.3.4). Catalysed by phospholipid phosphatase: PLPP2, PLPP3, PLPP1; sphingosine-1-phosphate phosphatase 1: SGPP1 (105725169); sphingosine-1-phosphate phosphotase 2: SGPP2 (105712908).
* Phytosphingosine <=> Phytoceramide. Phytoceramide + H2O <=> Fatty acid + Phytosphingosine (R06528, EC 3.5.1.23). Catalysed by acid ceramidase: ASAH1; neutral ceramidase: 105727592.
* N-Acylsphingosine <=> Ceramide 1-phosphate. ATP + N-Acylsphingosine <=> ADP + Ceramide 1-phosphate (R01495, EC 2.7.1.138). Catalysed by ceramide kinase: CERK (105715187).
* N-Acylsphingosine <=> Sphingosine. Acyl-CoA + Sphingosine <=> CoA + N-Acylsphingosine (R01496, EC 2.3.1.291, 2.3.1.297, 2.3.1.298, 2.3.1.299). Catalysed by sphingoid base N-stearoyltransferase: CERS1; sphingoid base N-palmitoyltransferase: CERS6, CERS5; very-long-chain ceramide synthase: CERS4, CERS2, 110569295; very-long-chain ceramide synthase / ultra-long-chain ceramide synthase: CERS3.
* Sphingosine <=> Psychosine. UDP-alpha-D-galactose + Sphingosine <=> UDP + Psychosine (R01928, EC 2.4.1.47). Catalysed by ceramide galactosyltransferase: UGT8.
* Sphingosine <=> Sphingosine 1-phosphate. Sphingosine 1-phosphate + H2O <=> Sphingosine + Orthophosphate (R06521, EC 3.1.3.4). Catalysed by phospholipid phosphatase: PLPP2, PLPP3, PLPP1; sphingosine-1-phosphate phosphatase 1: SGPP1; sphingosine-1-phosphate phosphotase 2: SGPP2.
* Sphingosine <=> Psychosine. Psychosine + H2O <=> D-Galactose + Sphingosine (R13179, EC 3.2.1.46). Catalysed by galactosylceramidase: GALC (105734098).
* N-Acylsphingosine <=> Glucosylceramide. Glucosylceramide + H2O <=> D-Glucose + N-Acylsphingosine (R01498, EC 3.2.1.45). Catalysed by non-lysosomal glucosylceramidase: GBA2 (105724595).
* N-Acylsphingosine <=> Sphingomyelin. Sphingomyelin + H2O <=> N-Acylsphingosine + Choline phosphate (R02541, EC 3.1.4.12). Catalysed by sphingomyelin phosphodiesterase: SMPD1 (105720326); sphingomyelin phosphodiesterase 2: SMPD2 (105707446); sphingomyelin phosphodiesterase 3: SMPD3 (105706820); sphingomyelin phosphodiesterase 4: SMPD4 (105704787); ectonucleotide pyrophosphatase/phosphodiesterase family member 7: ENPP7 (105718244).
* N-Acylsphingosine <=> Galactosylceramide. Galactosylceramide + H2O <=> D-Galactose + N-Acylsphingosine (R03617, EC 3.2.1.46). Catalysed by galactosylceramidase: GALC.
* Galactosylceramide <=> GM4. Galactosylceramide + N-Acetylneuraminate <=> GM4 + H2O (R04018, EC 3.2.1.18). Catalysed by sialidase-1: NEU1 (105706368); sialidase-2/3/4: NEU2 (105704701), NEU4 (105705504), NEU3 (105729018).
* Galactosylceramide <=> Sulfatide. Sulfatide + H2O <=> Galactosylceramide + Sulfate (R04856, EC 3.1.6.8). Catalysed by arylsulfatase A: ARSA (105706703).
* N-Acylsphingosine <=> Ceramide 1-phosphate. Ceramide 1-phosphate + H2O <=> N-Acylsphingosine + Orthophosphate (R06522, EC 3.1.3.4). Catalysed by phospholipid phosphatase: PLPP2, PLPP3, PLPP1; sphingosine-1-phosphate phosphatase 1: SGPP1; sphingosine-1-phosphate phosphotase 2: SGPP2.
* N-Acylsphingosine <=> Sphingomyelin. N-Acylsphingosine + Phosphatidylcholine <=> Sphingomyelin + 1,2-Diacyl-sn-glycerol (R08969, EC 2.7.8.27). Catalysed by sphingomyelin synthase / ceramide phosphoethanolamine synthase / phosphatidylethanolamine phospholipase C: SGMS2 (105706269), SGMS1 (105727590).
* S-(Hydroxymethyl)glutathione <=> S-Formylglutathione. S-(Hydroxymethyl)glutathione + NAD+ <=> S-Formylglutathione + NADH + H+ (R06983, EC 1.1.1.284). Catalysed by S-(hydroxymethyl)glutathione dehydrogenase / alcohol dehydrogenase: ADH5.
* S-Formylglutathione <=> Formate. S-Formylglutathione + H2O <=> Formate + Glutathione (R00527, EC 3.1.2.12). Catalysed by S-formylglutathione hydrolase: ESD (105725933).
* (GlcNAc)2 (Man)5 (Asn)1 <=> (GlcNAc)3 (Man)5 (Asn)1. UDP-N-acetyl-D-glucosamine + G00012 <=> UDP + G00013 (R05983, EC 2.4.1.101). Catalysed by alpha-1,3-mannosyl-glycoprotein beta-1,2-N-acetylglucosaminyltransferase: MGAT1 (105716750).
* (GalNAc)2 (GlcA)1 (S)2 <=> DWA-2. G12336 + H2O <=> DWA-2 + N-Acetylgalactosamine 4-sulfate (R07825, EC 3.2.1.35). Catalysed by hyaluronoglucosaminidase: HYAL3, HYAL1, HYAL2, 105731980, SPAM1, HYAL4.
* Molybdoenzyme molybdenum cofactor <=> Thio-molybdenum cofactor. Molybdoenzyme molybdenum cofactor + L-Cysteine + Reduced acceptor + H+ <=> Thio-molybdenum cofactor + L-Alanine + H2O + Acceptor (R11583, EC 2.8.1.9). Catalysed by molybdenum cofactor sulfurtransferase: MOCOS (105708980).
* Dopamine <=> 3,4-Dihydroxyphenylacetaldehyde. Dopamine + H2O + Oxygen <=> 3,4-Dihydroxyphenylacetaldehyde + Ammonia + Hydrogen peroxide (R04300, EC 1.4.3.21, 1.4.3.4). Catalysed by monoamine oxidase: MAOA, MAOB; primary-amine oxidase: AOC2, 110568892.
* Dopamine <=> 3-Methoxytyramine. S-Adenosyl-L-methionine + Dopamine <=> S-Adenosyl-L-homocysteine + 3-Methoxytyramine (R04301, EC 2.1.1.6). Catalysed by catechol O-methyltransferase: COMT (105718485).
* 3-Methoxytyramine <=> 3-Methoxy-4-hydroxyphenylacetaldehyde. 3-Methoxytyramine + H2O + Oxygen <=> 3-Methoxy-4-hydroxyphenylacetaldehyde + Hydrogen peroxide + Ammonia (R04890, EC 1.4.3.4). Catalysed by monoamine oxidase: MAOA, MAOB.
* 3-Methoxy-4-hydroxyphenylacetaldehyde <=> Homovanillate. 3-Methoxy-4-hydroxyphenylacetaldehyde + NAD+ + H2O <=> Homovanillate + NADH + H+ (R04888, EC 1.2.1.5). Catalysed by aldehyde dehydrogenase (NAD(P)+): ALDH3B2, ALDH3B1, ALDH3A1.
* Homovanillate <=> 3,4-Dihydroxyphenylacetate. S-Adenosyl-L-methionine + 3,4-Dihydroxyphenylacetate <=> S-Adenosyl-L-homocysteine + Homovanillate (R03304, EC 2.1.1.6). Catalysed by catechol O-methyltransferase: COMT.
* 3-Methoxy-4-hydroxyphenylacetaldehyde <=> Homovanillate. 3-Methoxy-4-hydroxyphenylacetaldehyde + NADP+ + H2O <=> Homovanillate + NADPH + H+ (R04889, EC 1.2.1.5). Catalysed by aldehyde dehydrogenase (NAD(P)+): ALDH3B2, ALDH3B1, ALDH3A1.
* gamma-L-Glutamyl-L-cysteine <=> 5-Oxoproline + L-Cysteine (R02743, EC 4.3.2.9). Catalysed by gamma-glutamylcyclotransferase: GGCT (105732860).
* 5-Oxoproline <=> L-Glutamate. ATP + 5-Oxoproline + 2 H2O <=> ADP + Orthophosphate + L-Glutamate (R00251, EC 3.5.2.9). Catalysed by 5-oxoprolinase (ATP-hydrolysing): OPLAH (105731490).
* Propanoate <=> Propanoyl-CoA. ATP + Propanoate + CoA <=> AMP + Diphosphate + Propanoyl-CoA (R00925, EC 6.2.1.1, 6.2.1.17). Catalysed by acetyl-CoA synthetase: ACSS2, ACSS1; propionyl-CoA synthetase: ACSS3 (105709910).
* D-Tagatose 6-phosphate <=> D-Tagatose 1,6-bisphosphate. D-Tagatose 6-phosphate + ATP <=> D-Tagatose 1,6-bisphosphate + ADP (R03236, EC 2.7.1.11). Catalysed by 6-phosphofructokinase 1: 105709464, PFKL, PFKM, PFKP.
* D-Tagatose 6-phosphate <=> D-Tagatose 1,6-bisphosphate. CTP + D-Tagatose 6-phosphate <=> CDP + D-Tagatose 1,6-bisphosphate (R03237, EC 2.7.1.11). Catalysed by 6-phosphofructokinase 1: 105709464, PFKL, PFKM, PFKP.
* D-Tagatose 6-phosphate <=> D-Tagatose 1,6-bisphosphate. UTP + D-Tagatose 6-phosphate <=> UDP + D-Tagatose 1,6-bisphosphate (R03238, EC 2.7.1.11). Catalysed by 6-phosphofructokinase 1: 105709464, PFKL, PFKM, PFKP.
* D-Tagatose 6-phosphate <=> D-Tagatose 1,6-bisphosphate. ITP + D-Tagatose 6-phosphate <=> IDP + D-Tagatose 1,6-bisphosphate (R03239, EC 2.7.1.11). Catalysed by 6-phosphofructokinase 1: 105709464, PFKL, PFKM, PFKP.
* D-myo-Inositol 1,4,5-trisphosphate <=> 1D-myo-Inositol 1,4-bisphosphate. D-myo-Inositol 1,4,5-trisphosphate + H2O <=> 1D-myo-Inositol 1,4-bisphosphate + Orthophosphate (R03394, EC 3.1.3.56). Catalysed by inositol polyphosphate 5-phosphatase INPP5A: INPP5A; inositol polyphosphate 5-phosphatase INPP5J/K: INPP5K, INPP5J.
* 1D-myo-Inositol 1,4-bisphosphate <=> myo-Inositol 4-phosphate. 1D-myo-Inositol 1,4-bisphosphate + H2O <=> myo-Inositol 4-phosphate + Orthophosphate (R03393, EC 3.1.3.57). Catalysed by inositol polyphosphate 1-phosphatase: INPP1.
* myo-Inositol 4-phosphate <=> myo-Inositol. myo-Inositol 4-phosphate + H2O <=> myo-Inositol + Orthophosphate (R01186, EC 3.1.3.25). Catalysed by myo-inositol-1(or 4)-monophosphatase: IMPA2, 105732640.
* D-myo-Inositol 1,4,5-trisphosphate <=> 1D-myo-Inositol 1,3,4,5-tetrakisphosphate. 1D-myo-Inositol 1,3,4,5-tetrakisphosphate + H2O <=> D-myo-Inositol 1,4,5-trisphosphate + Orthophosphate (R03434, EC 3.1.3.62). Catalysed by multiple inositol-polyphosphate phosphatase / 2,3-bisphosphoglycerate 3-phosphatase: MINPP1.
* 1D-myo-Inositol 1,3,4,5-tetrakisphosphate <=> 1D-myo-Inositol 1,3,4-trisphosphate. ATP + 1D-myo-Inositol 1,3,4-trisphosphate <=> ADP + 1D-myo-Inositol 1,3,4,5-tetrakisphosphate (R03428, EC 2.7.1.159). Catalysed by inositol-1,3,4-trisphosphate 5/6-kinase / inositol-tetrakisphosphate 1-kinase: ITPK1.
* D-myo-Inositol 1,4,5-trisphosphate <=> 1D-myo-Inositol 1,4,5,6-tetrakisphosphate. ATP + D-myo-Inositol 1,4,5-trisphosphate <=> ADP + 1D-myo-Inositol 1,4,5,6-tetrakisphosphate (R05800, EC 2.7.1.151). Catalysed by inositol-polyphosphate multikinase: IPMK.
* 1D-myo-Inositol 1,4,5,6-tetrakisphosphate <=> 1D-myo-Inositol 1,3,4,5,6-pentakisphosphate. ATP + 1D-myo-Inositol 1,4,5,6-tetrakisphosphate <=> ADP + 1D-myo-Inositol 1,3,4,5,6-pentakisphosphate (R05801, EC 2.7.1.151). Catalysed by inositol-polyphosphate multikinase: IPMK.
* Putrescine <=> 4-Aminobutyraldehyde. Putrescine + Oxygen + H2O <=> 4-Aminobutyraldehyde + Ammonia + Hydrogen peroxide (R01151, EC 1.4.3.22). Catalysed by diamine oxidase: AOC1.
* 4-Aminobutyraldehyde <=> 4-Aminobutanoate. 4-Aminobutyraldehyde + NADP+ + H2O <=> 4-Aminobutanoate + NADPH + H+ (R01986, EC 1.2.1.3). Catalysed by aldehyde dehydrogenase (NAD+): ALDH2, ALDH3A2, ALDH1B1; aldehyde dehydrogenase family 9 member A1: ALDH9A1; aldehyde dehydrogenase family 7 member A1: 105712290, ALDH7A1.
* 4-Aminobutyraldehyde <=> 4-Aminobutanoate. 4-Aminobutyraldehyde + NAD+ + H2O <=> 4-Aminobutanoate + NADH + H+ (R02549, EC 1.2.1.3). Catalysed by aldehyde dehydrogenase (NAD+): ALDH2, ALDH3A2, ALDH1B1; aldehyde dehydrogenase family 9 member A1: ALDH9A1; aldehyde dehydrogenase family 7 member A1: 105712290, ALDH7A1.
* N-Methylputrescine <=> 1-Methylpyrrolinium. N-Methylputrescine + Oxygen + H+ <=> 1-Methylpyrrolinium + Hydrogen peroxide + Ammonia (R04027, EC 1.4.3.21). Catalysed by primary-amine oxidase: AOC2, 110568892.
* Putrescine <=> N-Acetylputrescine. Acetyl-CoA + Putrescine <=> CoA + N-Acetylputrescine (R01154, EC 2.3.1.57). Catalysed by diamine N-acetyltransferase: SAT1 (105714746), SAT2 (105720806).
* Spermidine <=> Spermine. S-Adenosylmethioninamine + Spermidine <=> 5'-Methylthioadenosine + Spermine (R02869, EC 2.5.1.22). Catalysed by spermine synthase: SMS (105734578).
* 5-Hydroxy-L-tryptophan <=> 5-Hydroxy-N-formylkynurenine. 5-Hydroxy-L-tryptophan + Oxygen <=> 5-Hydroxy-N-formylkynurenine (R02702, EC 1.13.11.52). Catalysed by indoleamine 2,3-dioxygenase: IDO2, IDO1.
* 5-Hydroxy-N-formylkynurenine <=> 5-Hydroxykynurenine. 5-Hydroxy-N-formylkynurenine + H2O <=> 5-Hydroxykynurenine + Formate (R04911, EC 3.5.1.9). Catalysed by arylformamidase: AFMID.
* L-Noradrenaline <=> 3,4-Dihydroxymandelaldehyde. L-Noradrenaline + H2O + Oxygen <=> 3,4-Dihydroxymandelaldehyde + Ammonia + Hydrogen peroxide (R02532, EC 1.4.3.4). Catalysed by monoamine oxidase: MAOA, MAOB.
* 3,4-Dihydroxymandelaldehyde <=> L-Adrenaline. L-Adrenaline + H2O + Oxygen <=> 3,4-Dihydroxymandelaldehyde + Methylamine + Hydrogen peroxide (R02919, EC 1.4.3.4). Catalysed by monoamine oxidase: MAOA, MAOB.
* L-Adrenaline <=> L-Metanephrine. S-Adenosyl-L-methionine + L-Adrenaline <=> S-Adenosyl-L-homocysteine + L-Metanephrine (R02920, EC 2.1.1.6). Catalysed by catechol O-methyltransferase: COMT.
* L-Metanephrine <=> 3-Methoxy-4-hydroxyphenylglycolaldehyde. L-Metanephrine + H2O + Oxygen <=> 3-Methoxy-4-hydroxyphenylglycolaldehyde + Hydrogen peroxide + Methylamine (R04894, EC 1.4.3.4). Catalysed by monoamine oxidase: MAOA, MAOB.
* 3-Methoxy-4-hydroxyphenylglycolaldehyde <=> 3-Methoxy-4-hydroxymandelate. 3-Methoxy-4-hydroxyphenylglycolaldehyde + NAD+ + H2O <=> 3-Methoxy-4-hydroxymandelate + NADH + H+ (R04891, EC 1.2.1.5). Catalysed by aldehyde dehydrogenase (NAD(P)+): ALDH3B2, ALDH3B1, ALDH3A1.
* 3-Methoxy-4-hydroxyphenylglycolaldehyde <=> 3-Methoxy-4-hydroxymandelate. 3-Methoxy-4-hydroxyphenylglycolaldehyde + NADP+ + H2O <=> 3-Methoxy-4-hydroxymandelate + NADPH + H+ (R04892, EC 1.2.1.5). Catalysed by aldehyde dehydrogenase (NAD(P)+): ALDH3B2, ALDH3B1, ALDH3A1.
* 3,4-Dihydroxymandelaldehyde <=> 3,4-Dihydroxyphenylethyleneglycol. 3,4-Dihydroxyphenylethyleneglycol + NAD+ <=> 3,4-Dihydroxymandelaldehyde + NADH + H+ (R04880, EC 1.1.1.1). Catalysed by S-(hydroxymethyl)glutathione dehydrogenase / alcohol dehydrogenase: ADH5; alcohol dehydrogenase 1/7: 105717539, 105717540, 105717541, 110567003; alcohol dehydrogenase 6: 105732622; alcohol dehydrogenase 4: 105732627.
* 3,4-Dihydroxyphenylethyleneglycol <=> 3-Methoxy-4-hydroxyphenylethyleneglycol. S-Adenosyl-L-methionine + 3,4-Dihydroxyphenylethyleneglycol <=> S-Adenosyl-L-homocysteine + 3-Methoxy-4-hydroxyphenylethyleneglycol (R04881, EC 2.1.1.6). Catalysed by catechol O-methyltransferase: COMT.
* 3,4-Dihydroxymandelaldehyde <=> 3,4-Dihydroxymandelate. 3,4-Dihydroxymandelaldehyde + NAD+ + H2O <=> 3,4-Dihydroxymandelate + NADH + H+ (R04882, EC 1.2.1.5). Catalysed by aldehyde dehydrogenase (NAD(P)+): ALDH3B2, ALDH3B1, ALDH3A1.
* 3,4-Dihydroxymandelate <=> 3-Methoxy-4-hydroxymandelate. S-Adenosyl-L-methionine + 3,4-Dihydroxymandelate <=> S-Adenosyl-L-homocysteine + 3-Methoxy-4-hydroxymandelate (R04887, EC 2.1.1.6). Catalysed by catechol O-methyltransferase: COMT.
* 3,4-Dihydroxymandelaldehyde <=> 3,4-Dihydroxymandelate. 3,4-Dihydroxymandelaldehyde + NADP+ + H2O <=> 3,4-Dihydroxymandelate + NADPH + H+ (R04883, EC 1.2.1.5). Catalysed by aldehyde dehydrogenase (NAD(P)+): ALDH3B2, ALDH3B1, ALDH3A1.
* L-Noradrenaline <=> L-Normetanephrine. S-Adenosyl-L-methionine + L-Noradrenaline <=> S-Adenosyl-L-homocysteine + L-Normetanephrine (R02534, EC 2.1.1.6). Catalysed by catechol O-methyltransferase: COMT.
* L-Normetanephrine <=> 3-Methoxy-4-hydroxyphenylglycolaldehyde. L-Normetanephrine + H2O + Oxygen <=> 3-Methoxy-4-hydroxyphenylglycolaldehyde + Ammonia + Hydrogen peroxide (R04893, EC 1.4.3.4). Catalysed by monoamine oxidase: MAOA, MAOB.
* L-Glutamate 5-semialdehyde <=> L-Glutamate. L-Glutamate 5-semialdehyde + NAD+ + H2O <=> L-Glutamate + NADH + H+ (R00245, EC 1.2.1.88). Catalysed by 1-pyrroline-5-carboxylate dehydrogenase: ALDH4A1.
* 3'-Phosphoadenylyl sulfate <=> Adenylyl sulfate. 3'-Phosphoadenylyl sulfate + H2O <=> Adenylyl sulfate + Orthophosphate (R00508, EC 3.1.3.7). Catalysed by 3'(2'), 5'-bisphosphate nucleotidase: BPNT1 (105722276); Golgi-resident PAP phosphatase: BPNT2 (105724886).
* D-Galactose <=> Galactitol. D-Galactose + NADH + H+ <=> Galactitol + NAD+ (R01093, EC 1.1.1.21). Catalysed by aldehyde reductase: AKR1B10, AKR1B1.
* D-Galactose <=> Galactitol. D-Galactose + NADPH + H+ <=> Galactitol + NADP+ (R01095, EC 1.1.1.21). Catalysed by aldehyde reductase: AKR1B10, AKR1B1.
* UDP-alpha-D-galactose <=> Lactose. UDP-alpha-D-galactose + D-Glucose <=> UDP + Lactose (R00503, EC 2.4.1.22). Catalysed by alpha-lactalbumin: LALBA (105709525); beta-1,4-galactosyltransferase 1: B4GALT1; beta-1,4-galactosyltransferase 2: B4GALT2.
* Lactose <=> alpha-D-Glucose + D-Galactose. Lactose + H2O <=> alpha-D-Glucose + D-Galactose (R01678, EC 3.2.1.108, 3.2.1.23). Catalysed by lactase-phlorizin hydrolase: LCT (105734033); beta-galactosidase: GLB1.
* Raffinose <=> Sucrose. Raffinose + H2O <=> D-Galactose + Sucrose (R01103, EC 3.2.1.22). Catalysed by alpha-galactosidase: GLA (105707835).
* Melibiose <=> D-Glucose. Melibiose + H2O <=> D-Galactose + D-Glucose (R01101, EC 3.2.1.22). Catalysed by alpha-galactosidase: GLA.
* D-Gal alpha 1->6D-Gal alpha 1->6D-Glucose <=> D-Galactose. D-Gal alpha 1->6D-Gal alpha 1->6D-Glucose + H2O <=> D-Galactose + Melibiose (R05549, EC 3.2.1.22). Catalysed by alpha-galactosidase: GLA.
* Raffinose <=> Stachyose. Stachyose + H2O <=> Raffinose + D-Galactose (R03634, EC 3.2.1.22). Catalysed by alpha-galactosidase: GLA.
* 1-Alkyl-2-acylglycerol <=> 1-Alkyl-2-acylglycerophosphoethanolamine. CDP-ethanolamine + 1-Alkyl-2-acylglycerol <=> CMP + 1-Alkyl-2-acylglycerophosphoethanolamine (R06364, EC 2.7.8.1). Catalysed by ethanolaminephosphotransferase: SELENOI; choline/ethanolamine phosphotransferase: CEPT1.
* sn-Glycerol 3-phosphate <=> Glycerone phosphate. sn-Glycerol 3-phosphate + NAD+ <=> Glycerone phosphate + NADH + H+ (R00842, EC 1.1.1.8). Catalysed by glycerol-3-phosphate dehydrogenase (NAD+): GPD1L (105705644), GPD1 (105709449).
* sn-Glycerol 3-phosphate <=> Glycerol. ATP + Glycerol <=> ADP + sn-Glycerol 3-phosphate (R00847, EC 2.7.1.30). Catalysed by glycerol kinase: GK2 (105713276), 105713716, GK (105714755).
* sn-Glycerol 3-phosphate <=> Glycerone phosphate. sn-Glycerol 3-phosphate + FAD <=> Glycerone phosphate + FADH2 (R00848, EC 1.1.5.3). Catalysed by glycerol-3-phosphate dehydrogenase: GPD2 (105719012).
* Acylglycerone phosphate <=> O-Alkylglycerone phosphate. Acylglycerone phosphate + Long-chain alcohol <=> O-Alkylglycerone phosphate + Long-chain acid anion (R04311, EC 2.5.1.26). Catalysed by alkyldihydroxyacetonephosphate synthase: AGPS (105730607).
* 1-Alkyl-2-acetyl-sn-glycerol <=> 2-Acetyl-1-alkyl-sn-glycero-3-phosphocholine. CDP-choline + 1-Alkyl-2-acetyl-sn-glycerol <=> CMP + 2-Acetyl-1-alkyl-sn-glycero-3-phosphocholine (R04321, EC 2.7.8.2). Catalysed by diacylglycerol cholinephosphotransferase: CHPT1; choline/ethanolamine phosphotransferase: CEPT1.
* 2-Acetyl-1-alkyl-sn-glycero-3-phosphocholine <=> 1-Organyl-2-lyso-sn-glycero-3-phosphocholine. Acetyl-CoA + 1-Organyl-2-lyso-sn-glycero-3-phosphocholine <=> CoA + 2-Acetyl-1-alkyl-sn-glycero-3-phosphocholine (R03437, EC 2.3.1.67). Catalysed by lysophosphatidylcholine acyltransferase / lyso-PAF acetyltransferase: LPCAT2 (105714065), LPCAT1 (105732958); lysophospholipid acyltransferase: LPCAT4 (105726224).
* 1-Organyl-2-lyso-sn-glycero-3-phosphocholine <=> 1-Radyl-2-acyl-sn-glycero-3-phosphocholine. Acyl-CoA + 1-Organyl-2-lyso-sn-glycero-3-phosphocholine <=> CoA + 1-Radyl-2-acyl-sn-glycero-3-phosphocholine (R03438, EC 2.3.1.23). Catalysed by lysophosphatidylcholine acyltransferase / lyso-PAF acetyltransferase: LPCAT2, LPCAT1.
* 1-Organyl-2-lyso-sn-glycero-3-phosphocholine <=> 1-Radyl-2-acyl-sn-glycero-3-phosphocholine. 1-Radyl-2-acyl-sn-glycero-3-phosphocholine + H2O <=> 1-Organyl-2-lyso-sn-glycero-3-phosphocholine + Carboxylate (R07387, EC 3.1.1.4). Catalysed by secretory phospholipase A2: PLA2G12A, PLA2G2F, PLA2G2A, PLA2G5, PLA2G2E, PLA2G2D, 105717841, PLA2G12B, PLA2G1B, PLA2G3; phospholipase B1, membrane-associated: PLB1; cytosolic phospholipase A2: PLA2G4F, PLA2G4A, PLA2G4D, PLA2G4E, PLA2G4B; calcium-independent phospholipase A2: PLA2G6; HRAS-like suppressor 3: PLAAT2, PLAAT3.
* 2-Acetyl-1-alkyl-sn-glycero-3-phosphocholine <=> 1-Organyl-2-lyso-sn-glycero-3-phosphocholine. 2-Acetyl-1-alkyl-sn-glycero-3-phosphocholine + H2O <=> 1-Organyl-2-lyso-sn-glycero-3-phosphocholine + Acetate (R04452, EC 3.1.1.47). Catalysed by platelet-activating factor acetylhydrolase: PAFAH2 (105708559), PLA2G7 (105714702); platelet-activating factor acetylhydrolase IB subunit alpha: PAFAH1B1 (105714368); platelet-activating factor acetylhydrolase IB subunit beta/gamma: 105713908, PAFAH1B3 (105723472), PAFAH1B2 (105729574).
* 1,2-Diacyl-sn-glycerol <=> Phosphatidate. ATP + 1,2-Diacyl-sn-glycerol <=> ADP + Phosphatidate (R02240, EC 2.7.1.107). Catalysed by diacylglycerol kinase (ATP): DGKD (105704740), DGKA (105715924), DGKB (105716261), DGKZ (105717326), DGKE (105722783), DGKI (105726313), DGKG (105729880), DGKK (105730402), DGKQ (105731860), DGKH (105734077).
* N-Acetyl-D-glucosamine 6-phosphate <=> D-Glucosamine 6-phosphate. N-Acetyl-D-glucosamine 6-phosphate + H2O <=> D-Glucosamine 6-phosphate + Acetate (R02059, EC 3.5.1.25). Catalysed by N-acetylglucosamine-6-phosphate deacetylase: AMDHD2 (105709828).
* cis-4-Hydroxy-D-proline <=> 1-Pyrroline-4-hydroxy-2-carboxylate. cis-4-Hydroxy-D-proline + Oxygen <=> 1-Pyrroline-4-hydroxy-2-carboxylate + Hydrogen peroxide (R04221, EC 1.4.3.3). Catalysed by D-amino-acid oxidase: DAO.
* 3-(Methylthio)propanoate <=> 1,2-Dihydroxy-5-(methylthio)pent-1-en-3-one. 1,2-Dihydroxy-5-(methylthio)pent-1-en-3-one + Oxygen <=> 3-(Methylthio)propanoate + Formate + CO (R07363, EC 1.13.11.53). Catalysed by 1,2-dihydroxy-3-keto-5-methylthiopentene dioxygenase: ADI1.
* Ethylene oxide <=> Ethylene glycol. Ethylene oxide + H2O <=> Ethylene glycol (R05842, EC 3.3.2.10). Catalysed by soluble epoxide hydrolase / lipid-phosphate phosphatase: EPHX2 (105705326).
* Phytic acid <=> 1-Diphosinositol pentakisphosphate. ATP + Phytic acid <=> ADP + 1-Diphosinositol pentakisphosphate (R05799, EC 2.7.4.24). Catalysed by inositol-hexakisphosphate/diphosphoinositol-pentakisphosphate 1-kinase: PPIP5K1 (105709982), PPIP5K2 (105722191).
* 1-Diphosinositol pentakisphosphate <=> 1D-myo-Inositol 1,5-bis(diphosphate) 2,3,4,6-tetrakisphosphate. ATP + 1-Diphosinositol pentakisphosphate <=> ADP + 1D-myo-Inositol 1,5-bis(diphosphate) 2,3,4,6-tetrakisphosphate (R10548, EC 2.7.4.21). Catalysed by inositol-hexakisphosphate 5-kinase: IP6K3 (105723554), IP6K2 (105727669), IP6K1 (105727701).
* Phytic acid <=> 5-PP-InsP5. ATP + Phytic acid <=> ADP + 5-PP-InsP5 (R09087, EC 2.7.4.21). Catalysed by inositol-hexakisphosphate 5-kinase: IP6K3, IP6K2, IP6K1.
* 5-PP-InsP5 <=> 1D-myo-Inositol 1,5-bis(diphosphate) 2,3,4,6-tetrakisphosphate. ATP + 5-PP-InsP5 <=> ADP + 1D-myo-Inositol 1,5-bis(diphosphate) 2,3,4,6-tetrakisphosphate (R08964, EC 2.7.4.24). Catalysed by inositol-hexakisphosphate/diphosphoinositol-pentakisphosphate 1-kinase: PPIP5K1, PPIP5K2.
* Calcidiol <=> Secalciferol. Calcidiol + 2 Reduced adrenal ferredoxin + 2 H+ + Oxygen <=> Secalciferol + 2 Oxidized adrenal ferredoxin + H2O (R09516, EC 1.14.15.16). Catalysed by vitamin D3 24-hydroxylase: 105727531.
* Calcitriol <=> Calcitetrol. Calcitriol + 2 Reduced adrenal ferredoxin + 2 H+ + Oxygen <=> Calcitetrol + 2 Oxidized adrenal ferredoxin + H2O (R09515, EC 1.14.15.16). Catalysed by vitamin D3 24-hydroxylase: 105727531.
* 1-Acylglycerol <=> 1-Acyl-sn-glycerol 3-phosphate. ATP + 1-Acylglycerol <=> ADP + 1-Acyl-sn-glycerol 3-phosphate (R02757, EC 2.7.1.94). Catalysed by acylglycerol kinase: AGK (105713713).
